One subsystem of 2702.437 (emmamglass/bacterialvaginosis_interactions), a genome-scale metabolic model of Gardnerella vaginalis: 6 reactions and 3 genes.
The model file names no subsystems; reactions are grouped by the subsystem or pathway that their identifiers have in BiGG, VMH, KEGG or MetaCyc, so a group may be only a fragment of its pathway.
Gene identifiers with a prefix, such as lrs:PX52LOC_03356, appear to be sequence matches in KEGG and can belong to other species.

reaction | equation | compartment | EC | gene rule | PMID
R06099 | LacCer + H2O ⇌ alpha-D-Galactose + Glucocerebroside | cytosol | 3.2.1.23 | lrs:PX52LOC_03356 | -
Sulfatide sulfohydrolase | Sulfatide + H2O ⇌ Sulfate + H+ + Cerebroside | cytosol | 3.1.6.1, 3.1.6.8 | vir:X953_15095 | -
Acylneuraminyl hydrolase | Cerebroside + 5-acetamido-3,5-dideoxy-D-glycero-beta-D-galacto-non-2-ulopyranosonate ⇌ GM4 + H2O | cytosol | 3.2.1.18 | gvh:HMPREF9231_0063 | -
3-sn-phosphatidate phosphohydrolase | H2O + Sphinganine 1-phosphate → Sphinganine + Phosphate | cytosol | 3.1.3.-, 3.1.3.4 | - | -
Sphinganine:NADP+ 3-oxidoreductase | NADP + Sphinganine ⇌ 3-Dehydrosphinganine + NADPH + H+ | cytosol | 1.1.1.102 | - | -
Palmitoyl-CoA:L-serine C-palmitoyltransferase (decarboxylating) | L-Serine + H+ + Palmitoyl-CoA ⇌ 3-Dehydrosphinganine + CoA + CO2 | cytosol | 2.3.1.50 | - | -

Subsystem: Sphingolipid metabolism